Purine synthesis in Escherichia coli M605
Subsystem of AGORA2 Escherichia coli M605, a genome-scale metabolic model of Escherichia coli M605, version 2.01. It holds 13 reactions and 14 genes.

reaction | equation | compartment | EC | gene rule | PMID
adenylsuccinate lyase | N6-(1,2-Dicarboxyethyl)-AMP <=> AMP + Fumarate | cytosol | 4.3.2.2 | (WP_000423735.1 or ECIG_RS19360) or (WP_000423735.1 or ECIG_RS19360) | -
adenylosuccinate lyase | (S)-2-[5-Amino-1-(5-phospho-D-ribosyl)imidazole-4-carboxamido]succinate <=> 5-Amino-1-(5-Phospho-D-ribosyl)imidazole-4-carboxamide + Fumarate | cytosol | 4.3.2.2 | (WP_000423735.1 or ECIG_RS19360) or (ECIG_RS19360 or WP_000423735.1) | -
Phosphoribosylaminoimidazolecarboxamide Formyltransferase | 10-Formyltetrahydrofolate + 5-Amino-1-(5-Phospho-D-ribosyl)imidazole-4-carboxamide <=> 5-Formamido-1-(5-phospho-D-ribosyl)imidazole-4-carboxamide + 5,6,7,8-Tetrahydrofolate | cytosol | 2.1.2.3 | 656417.3.4922_12.peg | -
IMP Cyclohydrolase | H2O + IMP <=> 5-Formamido-1-(5-phospho-D-ribosyl)imidazole-4-carboxamide | cytosol | 2.1.2.3, 3.5.4.10 | 656417.3.4922_12.peg | -
Glutamine Phosphoribosyldiphosphate Amidotransferase | L-glutamine + H2O + 5-Phospho-alpha-D-ribose 1-diphosphate => L-glutamate + Diphosphate + 5-Phospho-beta-D-ribosylamine | cytosol | 2.4.2.14 | 656417.3.2991.peg | -
phosphoribosylglycinamide synthetase | ATP + Glycine + 5-Phospho-beta-D-ribosylamine => ADP + N1-(5-Phospho-D-ribosyl)glycinamide + H+ + phosphate | cytosol | 6.3.4.13 | 656417.3.4921.peg | -
phosphoribosylglycinamide formyltransferase, irreversible | 10-Formyltetrahydrofolate + N1-(5-Phospho-D-ribosyl)glycinamide => N2-Formyl-N1-(5-phospho-D-ribosyl)glycinamide + H+ + 5,6,7,8-Tetrahydrofolate | cytosol | 2.1.2.2 | 656417.3.2449_4.peg or 656417.3.3166_3.peg | -
Phosphoribosylformylglycinamidine Synthase | ATP + N2-Formyl-N1-(5-phospho-D-ribosyl)glycinamide + L-glutamine + H2O => ADP + 2-(Formamido)-N1-(5-phospho-D-ribosyl)acetamidine + L-glutamate + H+ + phosphate | cytosol | 6.3.5.3 | 656417.3.3272_5_6.peg or 656417.3.3272_5_6.peg | -
phosphoribosylaminoimidazole synthase | ATP + 2-(Formamido)-N1-(5-phospho-D-ribosyl)acetamidine => ADP + 5-amino-1-(5-phospho-D-ribosyl)imidazole + 2 H+ + phosphate | cytosol | 6.3.3.1 | 656417.3.3165_8.peg | -
Phosphoribosylaminoimidazole carboxylase | 5-amino-1-(5-phospho-D-ribosyl)imidazole + ATP + Bicarbonate => 5-amino-1-(5-phospho-D-ribosyl)imidazole-4-carboxylate + ADP + H+ + phosphate | cytosol | 4.1.1.21 | 656417.3.669_9.peg | -
phosphoribosylaminoimidazolesuccinocarboxamide synthase | 5-amino-1-(5-phospho-D-ribosyl)imidazole-4-carboxylate + L-aspartate + ATP => (S)-2-[5-Amino-1-(5-phospho-D-ribosyl)imidazole-4-carboxamido]succinate + ADP + H+ + phosphate | cytosol | 6.3.2.6 | 656417.3.3152_10.peg | -
GAR transformylase-T | ATP + Formate + N1-(5-Phospho-D-ribosyl)glycinamide => ADP + N2-Formyl-N1-(5-phospho-D-ribosyl)glycinamide + H+ + phosphate | cytosol | 2.1.2.- | ECIG_RS14950 or WP_000173503.1 | -
Insosine Kinase | ATP + Inosine => ADP + H+ + IMP | cytosol | 2.7.1.73 | ECIG_RS22735 | -

Genes: WP_000423735.1, ECIG_RS19360, 656417.3.4922_12.peg, 656417.3.669_9.peg, 656417.3.2449_4.peg, 656417.3.3166_3.peg, ECIG_RS14950, WP_000173503.1, 656417.3.2991.peg, ECIG_RS22735, 656417.3.4921.peg, 656417.3.3165_8.peg, 656417.3.3152_10.peg, 656417.3.3272_5_6.peg